AGORA 1.03 Gordonia rubripertincta NBRC 101908: genome-scale metabolic model of Gordonia rubripertincta NBRC 101908
AGORA reconstructs the metabolism of human gut microbes semi-automatically (Magnusdottir et al. 2017, PMID 27893703).

The model has 1543 reactions, 1294 metabolites and 1206 genes. Metabolites by compartment: cytosol 1138, extracellular space 156.

Subsystems (reactions, genes):
- Transport, extracellular: 180, 102
- Fatty acid synthesis: 168, 146
- Exchange/demand reaction: 164, 106
- Glycerophospholipid metabolism: 150, 25
- Nucleotide interconversion: 66, 44
- Cell wall biosynthesis: 45, 33
- Valine, leucine, and isoleucine metabolism: 38, 97
- Vitamin B12 metabolism: 33, 36
- Folate metabolism: 31, 32
- Glycolysis/gluconeogenesis: 30, 62
- Lipopolysaccharide biosynthesis: 29, 2
- Arginine and proline metabolism: 28, 31
- Citric acid cycle: 23, 34
- Methionine and cysteine metabolism: 22, 20
- NAD metabolism: 21, 18
- Pentose phosphate pathway: 20, 18
- Ubiquinone and other terpenoid-quinone biosynthesis: 19, 22
- Glycine, serine, alanine, and threonine metabolism: 19, 39
- Reactions with no subsystem: 19, 44
- Pyruvate metabolism: 18, 41
- Peptide metabolism: 18, 7
- Terpenoid backbone biosynthesis: 18, 9
- Phenylalanine metabolism: 16, 23
- Vitamin B2 metabolism: 15, 17
- Histidine metabolism: 15, 33
- Pyrimidine catabolism: 14, 11
- Purine catabolism: 13, 13
- Tryptophan metabolism: 13, 27
- Starch and sucrose metabolism: 13, 8
- Tyrosine metabolism: 12, 20
- Vitamin B6 metabolism: 12, 10
- Purine synthesis: 12, 15
- Pyrimidine synthesis: 12, 13
- Fructose and mannose metabolism: 12, 11
- CoA synthesis: 11, 16
- Propanoate metabolism: 11, 72
- Butanoate metabolism: 11, 54
- Alanine and aspartate metabolism: 11, 14
- Lysine metabolism: 10, 8
- Heme synthesis: 10, 10
- Glutamate metabolism: 10, 22
- Fatty acid oxidation: 9, 24
- Thiamine metabolism: 9, 8
- Aminosugar metabolism: 8, 9
- Sulfur metabolism: 8, 19
- Nitrogen metabolism: 8, 6
- Benzoate degradation: 7, 16
- Glyoxylate and dicarboxylate metabolism: 7, 30
- Urea cycle: 7, 8
- Biotin metabolism: 7, 8
- beta-Alanine metabolism: 6, 21
- Unassigned: 6, 21
- Glutathione metabolism: 5, 10
- Pentose and glucuronate interconversions: 5, 5
- Oxidative phosphorylation: 5, 10
- Cholesterol metabolism: 5, 5
- Inositol phosphate metabolism: 5, 3
- Nucleotide salvage pathway: 4, 5
- Galactose metabolism: 4, 4
- Aminobenzoate degradation: 3, 4
- Ascorbate and aldarate metabolism: 3, 3
- Miscellaneous: 3, 7
- Naphthalene degradation: 3, 1
- Selenoamino acid metabolism: 3, 3
- ROS detoxification: 3, 8
- Polycyclic aromatic hydrocarbon degradation: 2, 1
- Nucleotide sugar metabolism: 2, 4
- tRNA Charging: 2, 2
- Tetrahydrobiopterin metabolism: 2, 2
- Squalene and cholesterol synthesis: 2, 2
- Bile acid synthesis: 2, 11
- Biosynthesis of siderophore group nonribosomal peptides: 1, 1
- Plant polysaccharide degradation: 1, 0
- Methane metabolism: 1, 1
- Vitamin A metabolism: 1, 9
- Others: 1, 2
- CoA catabolism: 1, 2

Biomass reaction biomass487: 0.0030965 10-Formyltetrahydrofolate + 0.0030965 2-Demethylmenaquinone 8 + 0.0030965 5-Methyltetrahydrofolate + 0.0030965 acyl carrier protein + 0.025011 Peptidoglycan polymer (n subunits) + 0.0030965 Adenosylcobalamin + 0.42793 L-alanine + 0.0030965 S-Adenosyl-L-methionine + 0.2467 L-argininium(1+) + 0.20083 L-asparagine + 0.20083 L-aspartate(1-) + 40.1102 ATP + 0.0030965 calcium(2+) + 0.0030965 Chloride + 0.010648 cardiolipin (tetraoctadecanoyl, n-C18:0) + 0.010648 cardiolipin (14-methyl-hexadecanoyl, anteiso-C17) + 0.010648 cardiolipin (15-methyl-hexadecanoyl, iso-C17) + 0.0030965 Coenzyme A + 0.0030965 Co2+ + 0.025011 core oligosaccharide lipid A + 0.084104 CTP + 0.0030965 Cu2+ + 0.076146 L-cysteine + 0.010449 dATP + 0.021587 dCTP + 0.021587 dGTP + DNA replication + 0.010449 dTTP + 0.0030965 Flavin adenine dinucleotide oxidized + 0.0030965 Fe2+ + 0.0030965 Fe3+ + 0.21909 L-glutamine + 0.21909 L-glutamate(1-) + 0.50987 Glycine + 0.0030965 Reduced glutathione + 0.13541 GTP + 35.5403 Water + 0.079264 L-histidine + 0.2418 L-isoleucine + 0.0030965 potassium + 0.37539 L-leucine + 0.28544 L-lysinium(1+) + 0.1278 L-methionine + 0.0030965 magnesium + 0.0030965 Mn2+ + 0.0030965 Menaquinone 8 + 0.0030965 Nicotinamide adenine dinucleotide + 0.0030965 Nicotinamide adenine dinucleotide phosphate + 0.010648 phosphatidylethanolamine (dioctadecanoyl, n-C18:0) + 0.010648 Phosphatidylethanolamine (14-methyl-hexadecanoyl, anteiso-C17) + 0.010648 Phosphatidylethanolamine (15-methyl-hexadecanoyl, iso-C17) + 0.010648 Phosphatidylglycerol (dioctadecanoyl, n-C18:0) + 0.010648 Phosphatidylglycerol (14-methyl-hexadecanoyl, anteiso-C17) + 0.010648 Phosphatidylglycerol (15-methyl-hexadecanoyl, iso-C17) + 0.15452 L-phenylalanine + 0.0030965 Protoheme + 0.18435 L-proline + Protein biosynthesis + 0.0030965 Putrescine + 0.0030965 Pyridoxal 5-phosphate + 0.0030965 Ubiquinone-8 + 0.0030965 Riboflavin + RNA transcription + 0.17946 L-serine + 0.0030965 Siroheme + 0.0030965 sulfate + 0.0030965 Spermidine + 0.0030965 5,6,7,8-Tetrahydrofolate + 0.0030965 Thiamine diphosphate + 0.21107 L-threonine + 0.047202 L-tryptophan + 0.12068 L-tyrosine + 0.025011 Undecaprenyl diphosphate + 0.090832 UTP + 0.35223 L-valine + 0.0030965 Zinc => 0.025011 Peptidoglycan polymer (n-1 subunits) + 40 ADP + 0.0030965 apoprotein + Produced biomass + 0.0030965 Cobinamide + 0.0030965 5,6-Dimethylbenzimidazole + 40 proton + 39.9969 hydrogenphosphate + 0.48459 Diphosphate